A KEGG organism pathway
Organism: Cellulomonas sp. C5510 (Prokaryotes > Bacteria > Actinomycetota > Cellulomonas)
Genes are placed on KEGG's reference pathway by orthology. The organism may not use every step.

[Reaction sequence 1]
(1) Ammonia => L-Glutamine. ATP + L-Glutamate + Ammonia <=> ADP + Orthophosphate + L-Glutamine (R00253, EC 6.3.1.2). Catalysed by glutamine synthetase: K5O09_07585, glnA (K5O09_08335).
(2) L-Glutamine => Carbamoyl phosphate. 2 ATP + L-Glutamine + HCO3- + H2O <=> 2 ADP + Orthophosphate + L-Glutamate + Carbamoyl phosphate (R00575, EC 6.3.5.5). Catalysed by carbamoyl-phosphate synthase large subunit: carB (K5O09_10045); carbamoyl-phosphate synthase small subunit: carA (K5O09_10050).
(3) Carbamoyl phosphate => L-Citrulline. Carbamoyl phosphate + L-Ornithine <=> Orthophosphate + L-Citrulline (R01398, EC 2.1.3.3). Catalysed by ornithine carbamoyltransferase: argF (K5O09_11145).
(4) L-Citrulline => N-(L-Arginino)succinate. ATP + L-Citrulline + L-Aspartate <=> AMP + Diphosphate + N-(L-Arginino)succinate (R01954, EC 6.3.4.5). Catalysed by argininosuccinate synthase: K5O09_11135.
(5) N-(L-Arginino)succinate => L-Arginine. N-(L-Arginino)succinate <=> Fumarate + L-Arginine (R01086, EC 4.3.2.1). Catalysed by argininosuccinate lyase: argH (K5O09_11130).
(6) L-Arginine => CO2 + Ammonia. L-Arginine + 2 H2O <=> L-Ornithine + CO2 + 2 Ammonia (R13308, EC 3.5.3.27). Catalysed by arginine dihydrolase: K5O09_03000.

[Reaction sequence 2]
(1) L-Glutamate => N-Acetyl-L-glutamate. Acetyl-CoA + L-Glutamate <=> CoA + N-Acetyl-L-glutamate (R00259, EC 2.3.1.1). Catalysed by amino-acid N-acetyltransferase: K5O09_15225; glutamate N-acetyltransferase / amino-acid N-acetyltransferase: argJ (K5O09_11160).
(2) N-Acetyl-L-glutamate => N-Acetyl-L-glutamate 5-phosphate. ATP + N-Acetyl-L-glutamate <=> ADP + N-Acetyl-L-glutamate 5-phosphate (R02649, EC 2.7.2.8). Catalysed by acetylglutamate kinase: argB (K5O09_11155).
(3) N-Acetyl-L-glutamate 5-phosphate => N-Acetyl-L-glutamate 5-semialdehyde. N-Acetyl-L-glutamate 5-semialdehyde + Orthophosphate + NADP+ <=> N-Acetyl-L-glutamate 5-phosphate + NADPH + H+ (R03443, EC 1.2.1.38). Catalysed by N-acetyl-gamma-glutamyl-phosphate reductase: argC (K5O09_11165).
(4) N-Acetyl-L-glutamate 5-semialdehyde => N-Acetylornithine. N-Acetylornithine + 2-Oxoglutarate <=> N-Acetyl-L-glutamate 5-semialdehyde + L-Glutamate (R02283, EC 2.6.1.11). Catalysed by acetylornithine/N-succinyldiaminopimelate aminotransferase: K5O09_11150.
(5) N-Acetylornithine <=> L-Ornithine. N-Acetylornithine + L-Glutamate <=> L-Ornithine + N-Acetyl-L-glutamate (R02282, EC 2.3.1.35). Catalysed by glutamate N-acetyltransferase / amino-acid N-acetyltransferase: argJ.

[Further reactions]
  L-Glutamate <=> Ammonia. L-Glutamate + NAD+ + H2O <=> 2-Oxoglutarate + Ammonia + NADH + H+ (R00243, EC 1.4.1.3). Catalysed by glutamate dehydrogenase (NAD(P)+): K5O09_13500.
  L-Glutamate <=> Ammonia. L-Glutamate + NADP+ + H2O <=> 2-Oxoglutarate + Ammonia + NADPH + H+ (R00248, EC 1.4.1.3, 1.4.1.4). Catalysed by glutamate dehydrogenase (NAD(P)+): K5O09_13500; glutamate dehydrogenase (NADP+): gdhA (K5O09_12975).
  L-Glutamine => Ammonia. L-Glutamine + H2O <=> L-Glutamate + Ammonia (R00256, EC 3.5.1.2, 6.3.5.5). Catalysed by carbamoyl-phosphate synthase large subunit: carB; carbamoyl-phosphate synthase small subunit: carA; phosphoribosylformylglycinamidine synthase subunit PurQ / glutaminase: purQ (K5O09_15990).
  Urea => Ammonia + HCO3-. Urea + 2 H2O <=> HCO3- + 2 Ammonia (R13420, EC 3.5.1.5). Catalysed by urease subunit alpha: K5O09_07810; urease subunit beta: ureB (K5O09_07815); urease subunit gamma: K5O09_07820.
  2-Oxoglutarate => L-Glutamate. L-Aspartate + 2-Oxoglutarate <=> Oxaloacetate + L-Glutamate (R00355, EC 2.6.1.1). Catalysed by aspartate aminotransferase: K5O09_01195, K5O09_02170.

Name of this pathway: Arginine biosynthesis - Cellulomonas sp. C5510
KEGG pathway celc00220
Class: Metabolism > Amino acid metabolism

[Modules complete in this genome]
  Ornithine biosynthesis, glutamate => ornithine (M00028)
  Arginine biosynthesis, ornithine => arginine (M00844)
  Ornithine-ammonia cycle (M00978)
